Pentose phosphate pathway in Yarrowia lipolytica CLIB122
Subsystem of iNP636_Coleaginosus_ATCC20509 (nhungpham1707/Cutaneo_GEM), a genome-scale metabolic model of Yarrowia lipolytica CLIB122. It holds 13 reactions.
The model file names no subsystems; reactions are grouped by the subsystem or pathway that their identifiers have in BiGG, VMH, KEGG or MetaCyc, so a group may be only a fragment of its pathway.

- D-glucose 6-phosphate + NADP(+) → 6-O-phosphono-D-glucono-1,5-lactone + NADPH + H+ in the [cytoplasm]. glucose 6-phosphate dehydrogenase, no gene assigned.
- 6-O-phosphono-D-glucono-1,5-lactone + H2O → 6-phospho-D-gluconate + H+ in the [cytoplasm]. 6-phosphogluconolactonase, no gene assigned.
- 6-phospho-D-gluconate + NADP(+) → carbon dioxide + D-ribulose 5-phosphate + NADPH in the [cytoplasm]. phosphogluconate dehydrogenase, no gene assigned.
- D-ribulose 5-phosphate → 2-hydroxy-3-oxobutyl phosphate + formate + H+ in the [cytoplasm]. 3,4-dihydroxy-2-butanone-4-phosphate synthase, no gene assigned.
- D-ribulose 5-phosphate ⇌ ribose-5-phosphate in the [cytoplasm]. ribose-5-phosphate isomerase, no gene assigned.
- alpha-D-ribose 1-phosphate ⇌ ribose-5-phosphate in the [cytoplasm]. phosphopentomutase, no gene assigned.
- ribose-5-phosphate + D-xylulose 5-phosphate ⇌ glyceraldehyde 3-phosphate + sedoheptulose 7-phosphate in the [cytoplasm]. transketolase, no gene assigned.
- glyceraldehyde 3-phosphate + sedoheptulose 7-phosphate ⇌ D-erythrose 4-phosphate(2-) + D-fructose 6-phosphate in the [cytoplasm]. transaldolase, no gene assigned.
- sedoheptulose 1,7-bisphosphate ⇌ D-erythrose 4-phosphate(2-) + dihydroxyacetone phosphate in the [cytoplasm]. sedoheptulose 1,7-bisphosphate D-glyceraldehyde-3-phosphate-lyase, no gene assigned.
- D-erythrose 4-phosphate(2-) + D-xylulose 5-phosphate ⇌ D-fructose 6-phosphate + glyceraldehyde 3-phosphate in the [cytoplasm]. transketolase, no gene assigned.
- ribose-5-phosphate + ATP → PRPP + AMP + H+ in the [cytoplasm]. phosphoribosylpyrophosphate synthetase, no gene assigned.
- D-ribulose 5-phosphate ⇌ D-xylulose 5-phosphate in the [cytoplasm]. ribulose 5-phosphate 3-epimerase, no gene assigned.
- ATP + D-ribose → ADP + ribose-5-phosphate + H+ in the [cytoplasm]. ribokinase, no gene assigned.